Cardiolipin Biosynthesis CL(i-15:0/18:2(9Z,11Z)/19:0/i-21:0) (SMP0703050)

Organism: Rattus norvegicus
Category: Metabolite Pathway / Metabolic
Propagated by homology from SMP0242382

Description
Cardiolipin (CL) is an important component of the inner mitochondrial membrane where it constitutes about 20% of the total lipid composition. It is essential for the optimal function of numerous enzymes that are involved in mitochondrial energy metabolism (Wikipedia). Cardiolipin biosynthesis occurs mainly in the mitochondria, but there also exists an alternative synthesis route for CDP-diacylglycerol that takes place in the endoplasmic reticulum. This second route may supplement this pathway. All membrane-localized enzymes are coloured dark green in the image. First, dihydroxyacetone phosphate (or glycerone phosphate) from glycolysis is used by the cytosolic enzyme glycerol-3-phosphate dehydrogenase [NAD(+)] to synthesize sn-glycerol 3-phosphate. Second, the mitochondrial outer membrane enzyme glycerol-3-phosphate acyltransferase esterifies an acyl-group to the sn-1 position of sn-glycerol 3-phosphate to form 1-acyl-sn-glycerol 3-phosphate (lysophosphatidic acid or LPA). Third, the enzyme 1-acyl-sn-glycerol-3-phosphate acyltransferase converts LPA into phosphatidic acid (PA or 1,2-diacyl-sn-glycerol 3-phosphate) by esterifying an acyl-group to the sn-2 position of the glycerol backbone. PA is then transferred to the inner mitochondrial membrane to continue cardiolipin synthesis. Fourth, magnesium-dependent phosphatidate cytidylyltransferase catalyzes the conversion of PA into CDP-diacylglycerol. Fifth, CDP-diacylglycerol--glycerol-3-phosphate 3-phosphatidyltransferase synthesizes phosphatidylglycerophosphate (PGP). Sixth, phosphatidylglycerophosphatase and protein-tyrosine phosphatase dephosphorylates PGP to form phosphatidylglycerol (PG). Last, cardiolipin synthase catalyzes the synthesis of cardiolipin by transferring a phosphatidyl group from a second CDP-diacylglycerol to PG. It requires a divalent metal cation cofactor.

References
PMID 15057822, PMID 22673903, PMID 15489334, PMID 15632090